1512.0 (lanl/friendlyNets): Methane metabolism
Organism: [Clostridium] symbiosum
5 reactions and 9 genes.
The model file names no subsystems; reactions are grouped by the subsystem or pathway that their identifiers have in BiGG, VMH, KEGG or MetaCyc, so a group may be only a fragment of its pathway.

- D-arabino-6-Phospho-hex-3-ulose <=> D-fructose-6-phosphate in the cytosol. D-arabino-hex-3-ulose-6-phosphate isomerase (EC 5.3.1.27), encoded by BDF23050.1.
- D-fructose-6-phosphate + ATP => D-fructose-1,6-bisphosphate + ADP + H+ in the cytosol. ATP:D-fructose-6-phosphate 1-phosphotransferase (EC 2.7.1.11), encoded by BDF23683.1 or BDF22344.1 or BDF26367.1 or BDF25384.1.
- H2O + D-fructose-1,6-bisphosphate => Phosphate + D-fructose-6-phosphate in the cytosol. D-Fructose-1,6-bisphosphate 1-phosphohydrolase (EC 3.1.3.11), encoded by BDF23137.1 or BDF24391.1.
- D-fructose-1,6-bisphosphate <=> Glycerone-phosphate + Glyceraldehyde3-phosphate in the cytosol. D-fructose-1,6-bisphosphate D-glyceraldehyde-3-phosphate-lyase (glycerone-phosphate-forming) (EC 4.1.2.13), encoded by BDF23249.1 or BDF25656.1.
- Formaldehyde + GSH <=> S-(Hydroxymethyl)glutathione in the cytosol. S-(hydroxymethyl)glutathione synthase (EC 4.4.1.22), no gene assigned.

Genes: BDF23683.1, BDF22344.1, BDF26367.1, BDF25384.1, BDF23137.1, BDF24391.1, BDF23249.1, BDF25656.1, BDF23050.1